# Fatty acid metabolism - Bifidobacterium breve 689b
KEGG pathway bbrv01212
Organism: Bifidobacterium breve 689b (Prokaryotes > Bacteria > Actinomycetota > Bifidobacterium)
Derived from the reference map by orthology, which does not show that the pathway is active here.
Class: Pathway map

Fatty acid biosynthesis, elongation (module M00083, complete in this genome)
1. Acetyl-[acyl-carrier protein] + Malonyl-[acyl-carrier protein] => Acetoacetyl-[acp]. Acetyl-[acyl-carrier protein] + Malonyl-[acyl-carrier protein] <=> Acetoacetyl-[acp] + CO2 + Acyl-carrier protein (R04355, EC 2.3.1.-). Catalysed by fatty acid synthase, bacteria type: B689b_1747.
2. Acetoacetyl-[acp] => (3R)-3-Hydroxybutanoyl-[acyl-carrier protein]. (3R)-3-Hydroxybutanoyl-[acyl-carrier protein] + NADP+ <=> Acetoacetyl-[acp] + NADPH + H+ (R04533, EC 1.1.1.100, 2.3.1.-). Catalysed by 3-oxoacyl-[acyl-carrier protein] reductase: B689b_0118; fatty acid synthase, bacteria type: B689b_1747.
3. (3R)-3-Hydroxybutanoyl-[acyl-carrier protein] => But-2-enoyl-[acyl-carrier protein]. (3R)-3-Hydroxybutanoyl-[acyl-carrier protein] <=> But-2-enoyl-[acyl-carrier protein] + H2O (R04428, EC 2.3.1.-). Catalysed by fatty acid synthase, bacteria type: B689b_1747.
4. But-2-enoyl-[acyl-carrier protein] => Butyryl-[acp]. Butyryl-[acp] + NAD+ <=> But-2-enoyl-[acyl-carrier protein] + NADH + H+ (R04429, EC 2.3.1.-). Catalysed by fatty acid synthase, bacteria type: B689b_1747.
5. Butyryl-[acp] + Malonyl-[acyl-carrier protein] => 3-Oxohexanoyl-[acp]. Butyryl-[acp] + Malonyl-[acyl-carrier protein] <=> 3-Oxohexanoyl-[acp] + CO2 + Acyl-carrier protein (R04952, EC 2.3.1.-). Catalysed by fatty acid synthase, bacteria type: B689b_1747.
6. 3-Oxohexanoyl-[acp] => (3R)-3-Hydroxyhexanoyl-[acyl-carrier protein]. (3R)-3-Hydroxyhexanoyl-[acyl-carrier protein] + NADP+ <=> 3-Oxohexanoyl-[acp] + NADPH + H+ (R04953, EC 1.1.1.100, 2.3.1.-). Catalysed by 3-oxoacyl-[acyl-carrier protein] reductase: B689b_0118; fatty acid synthase, bacteria type: B689b_1747.
7. (3R)-3-Hydroxyhexanoyl-[acyl-carrier protein] => trans-Hex-2-enoyl-[acp]. (3R)-3-Hydroxyhexanoyl-[acyl-carrier protein] <=> trans-Hex-2-enoyl-[acp] + H2O (R04954, EC 2.3.1.-). Catalysed by fatty acid synthase, bacteria type: B689b_1747.
8. trans-Hex-2-enoyl-[acp] => Hexanoyl-[acp]. Hexanoyl-[acp] + NAD+ <=> trans-Hex-2-enoyl-[acp] + NADH + H+ (R04955, EC 2.3.1.-). Catalysed by fatty acid synthase, bacteria type: B689b_1747.
9. Hexanoyl-[acp] + Malonyl-[acyl-carrier protein] => 3-Oxooctanoyl-[acp]. Hexanoyl-[acp] + Malonyl-[acyl-carrier protein] <=> 3-Oxooctanoyl-[acp] + CO2 + Acyl-carrier protein (R04957, EC 2.3.1.-). Catalysed by fatty acid synthase, bacteria type: B689b_1747.
10. 3-Oxooctanoyl-[acp] => (3R)-3-Hydroxyoctanoyl-[acyl-carrier protein]. (3R)-3-Hydroxyoctanoyl-[acyl-carrier protein] + NADP+ <=> 3-Oxooctanoyl-[acp] + NADPH + H+ (R04536, EC 1.1.1.100, 2.3.1.-). Catalysed by 3-oxoacyl-[acyl-carrier protein] reductase: B689b_0118; fatty acid synthase, bacteria type: B689b_1747.
11. (3R)-3-Hydroxyoctanoyl-[acyl-carrier protein] => trans-Oct-2-enoyl-[acp]. (3R)-3-Hydroxyoctanoyl-[acyl-carrier protein] <=> trans-Oct-2-enoyl-[acp] + H2O (R04537, EC 2.3.1.-). Catalysed by fatty acid synthase, bacteria type: B689b_1747.
12. trans-Oct-2-enoyl-[acp] => Octanoyl-[acp]. Octanoyl-[acp] + NAD+ <=> trans-Oct-2-enoyl-[acp] + NADH + H+ (R04958, EC 2.3.1.-). Catalysed by fatty acid synthase, bacteria type: B689b_1747.
13. Octanoyl-[acp] + Malonyl-[acyl-carrier protein] => 3-Oxodecanoyl-[acp]. Octanoyl-[acp] + Malonyl-[acyl-carrier protein] <=> 3-Oxodecanoyl-[acp] + CO2 + Acyl-carrier protein (R04960, EC 2.3.1.-). Catalysed by fatty acid synthase, bacteria type: B689b_1747.
14. 3-Oxodecanoyl-[acp] => (3R)-3-Hydroxydecanoyl-[acyl-carrier protein]. (3R)-3-Hydroxydecanoyl-[acyl-carrier protein] + NADP+ <=> 3-Oxodecanoyl-[acp] + NADPH (R04534, EC 1.1.1.100, 2.3.1.-). Catalysed by 3-oxoacyl-[acyl-carrier protein] reductase: B689b_0118; fatty acid synthase, bacteria type: B689b_1747.
15. (3R)-3-Hydroxydecanoyl-[acyl-carrier protein] => trans-Dec-2-enoyl-[acp]. (3R)-3-Hydroxydecanoyl-[acyl-carrier protein] <=> trans-Dec-2-enoyl-[acp] + H2O (R04535, EC 2.3.1.-). Catalysed by fatty acid synthase, bacteria type: B689b_1747.
16. trans-Dec-2-enoyl-[acp] => Decanoyl-[acp]. Decanoyl-[acp] + NAD+ <=> trans-Dec-2-enoyl-[acp] + NADH + H+ (R04961, EC 2.3.1.-). Catalysed by fatty acid synthase, bacteria type: B689b_1747.
17. Decanoyl-[acp] + Malonyl-[acyl-carrier protein] => 3-Oxododecanoyl-[acp]. Decanoyl-[acp] + Malonyl-[acyl-carrier protein] <=> 3-Oxododecanoyl-[acp] + CO2 + Acyl-carrier protein (R04963, EC 2.3.1.-). Catalysed by fatty acid synthase, bacteria type: B689b_1747.
18. 3-Oxododecanoyl-[acp] => (3R)-3-Hydroxydodecanoyl-[acyl-carrier protein]. (3R)-3-Hydroxydodecanoyl-[acyl-carrier protein] + NADP+ <=> 3-Oxododecanoyl-[acp] + NADPH + H+ (R04964, EC 1.1.1.100, 2.3.1.-). Catalysed by 3-oxoacyl-[acyl-carrier protein] reductase: B689b_0118; fatty acid synthase, bacteria type: B689b_1747.
19. (3R)-3-Hydroxydodecanoyl-[acyl-carrier protein] => trans-Dodec-2-enoyl-[acp]. (3R)-3-Hydroxydodecanoyl-[acyl-carrier protein] <=> trans-Dodec-2-enoyl-[acp] + H2O (R04965, EC 2.3.1.-). Catalysed by fatty acid synthase, bacteria type: B689b_1747.
20. trans-Dodec-2-enoyl-[acp] => Dodecanoyl-[acyl-carrier protein]. Dodecanoyl-[acyl-carrier protein] + NAD+ <=> trans-Dodec-2-enoyl-[acp] + NADH + H+ (R04724, EC 2.3.1.-). Catalysed by fatty acid synthase, bacteria type: B689b_1747.
21. Dodecanoyl-[acyl-carrier protein] + Malonyl-[acyl-carrier protein] => 3-Oxotetradecanoyl-[acp]. Dodecanoyl-[acyl-carrier protein] + Malonyl-[acyl-carrier protein] <=> 3-Oxotetradecanoyl-[acp] + CO2 + Acyl-carrier protein (R04726, EC 2.3.1.-). Catalysed by fatty acid synthase, bacteria type: B689b_1747.
22. 3-Oxotetradecanoyl-[acp] => (3R)-3-Hydroxytetradecanoyl-[acyl-carrier protein]. (3R)-3-Hydroxytetradecanoyl-[acyl-carrier protein] + NADP+ <=> 3-Oxotetradecanoyl-[acp] + NADPH + H+ (R04566, EC 1.1.1.100, 2.3.1.-). Catalysed by 3-oxoacyl-[acyl-carrier protein] reductase: B689b_0118; fatty acid synthase, bacteria type: B689b_1747.
23. (3R)-3-Hydroxytetradecanoyl-[acyl-carrier protein] => trans-Tetradec-2-enoyl-[acp]. (3R)-3-Hydroxytetradecanoyl-[acyl-carrier protein] <=> trans-Tetradec-2-enoyl-[acp] + H2O (R04568, EC 2.3.1.-). Catalysed by fatty acid synthase, bacteria type: B689b_1747.
24. trans-Tetradec-2-enoyl-[acp] => Tetradecanoyl-[acp]. Tetradecanoyl-[acp] + NAD+ <=> trans-Tetradec-2-enoyl-[acp] + NADH + H+ (R04966, EC 2.3.1.-). Catalysed by fatty acid synthase, bacteria type: B689b_1747.
25. Tetradecanoyl-[acp] + Malonyl-[acyl-carrier protein] => 3-Oxohexadecanoyl-[acp]. Tetradecanoyl-[acp] + Malonyl-[acyl-carrier protein] <=> 3-Oxohexadecanoyl-[acp] + CO2 + Acyl-carrier protein (R04968, EC 2.3.1.-). Catalysed by fatty acid synthase, bacteria type: B689b_1747.
26. 3-Oxohexadecanoyl-[acp] => (3R)-3-Hydroxypalmitoyl-[acyl-carrier protein]. (3R)-3-Hydroxypalmitoyl-[acyl-carrier protein] + NADP+ <=> 3-Oxohexadecanoyl-[acp] + NADPH + H+ (R04543, EC 1.1.1.100, 2.3.1.-). Catalysed by 3-oxoacyl-[acyl-carrier protein] reductase: B689b_0118; fatty acid synthase, bacteria type: B689b_1747.
27. (3R)-3-Hydroxypalmitoyl-[acyl-carrier protein] => trans-Hexadec-2-enoyl-[acp]. (3R)-3-Hydroxypalmitoyl-[acyl-carrier protein] <=> trans-Hexadec-2-enoyl-[acp] + H2O (R04544, EC 2.3.1.-). Catalysed by fatty acid synthase, bacteria type: B689b_1747.
28. trans-Hexadec-2-enoyl-[acp] => Hexadecanoyl-[acp]. Hexadecanoyl-[acp] + NAD+ <=> trans-Hexadec-2-enoyl-[acp] + NADH + H+ (R04969, EC 2.3.1.-). Catalysed by fatty acid synthase, bacteria type: B689b_1747.

Fatty acid biosynthesis, initiation (module M00082, partly present)
1. Acetyl-CoA => Malonyl-CoA. ATP + Acetyl-CoA + HCO3- <=> ADP + Orthophosphate + Malonyl-CoA (R00742, EC 6.4.1.2). Catalysed by acetyl-CoA/propionyl-CoA/long-chain acyl-CoA carboxylase, biotin carboxylase, biotin carboxyl carrier protein: B689b_1749.
2. Malonyl-CoA => Malonyl-[acyl-carrier protein]. Malonyl-CoA + Acyl-carrier protein <=> CoA + Malonyl-[acyl-carrier protein] (R01626, EC 2.3.1.-). Catalysed by fatty acid synthase, bacteria type: B689b_1747.
3. From the substrate of step 1: Acetyl-CoA => Acetyl-[acyl-carrier protein]. Acetyl-CoA + Acyl-carrier protein <=> CoA + Acetyl-[acyl-carrier protein] (R01624, EC 2.3.1.-). Catalysed by fatty acid synthase, bacteria type: B689b_1747.
4. Acetyl-[acyl-carrier protein] + Malonyl-[acyl-carrier protein] => Acetoacetyl-[acp]. Reaction R04355 (B689b_1747), as in step 1 of module M00083.

Further reactions
* Hexadecanoic acid => Palmitoyl-CoA. ATP + Hexadecanoic acid + CoA <=> AMP + Palmitoyl-CoA + Diphosphate (R01280, EC 6.2.1.3). Catalysed by long-chain-fatty-acid---CoA ligase: B689b_0409, B689b_0932, B689b_1119, B689b_1481.
* Hexadecanoyl-[acp] => 3-Oxostearoyl-[acp]. Hexadecanoyl-[acp] + Malonyl-[acyl-carrier protein] <=> 3-Oxostearoyl-[acp] + Acyl-carrier protein + CO2 (R07762, EC 2.3.1.-). Catalysed by fatty acid synthase, bacteria type: B689b_1747.
* 3-Oxostearoyl-[acp] => (3R)-3-Hydroxyoctadecanoyl-[acyl-carrier protein]. 3-Oxostearoyl-[acp] + NADPH + H+ <=> (3R)-3-Hydroxyoctadecanoyl-[acyl-carrier protein] + NADP+ (R07763, EC 1.1.1.100, 2.3.1.-). Catalysed by 3-oxoacyl-[acyl-carrier protein] reductase: B689b_0118; fatty acid synthase, bacteria type: B689b_1747.
* (3R)-3-Hydroxyoctadecanoyl-[acyl-carrier protein] => (2E)-Octadecenoyl-[acp]. (3R)-3-Hydroxyoctadecanoyl-[acyl-carrier protein] <=> (2E)-Octadecenoyl-[acp] + H2O (R07764, EC 2.3.1.-). Catalysed by fatty acid synthase, bacteria type: B689b_1747.
* (2E)-Octadecenoyl-[acp] => Octadecanoyl-[acyl-carrier protein]. (2E)-Octadecenoyl-[acp] + NADH + H+ <=> Octadecanoyl-[acyl-carrier protein] + NAD+ (R07765, EC 2.3.1.-). Catalysed by fatty acid synthase, bacteria type: B689b_1747.
* Hexadecanoyl-[acp] => Palmitoyl-CoA. Hexadecanoyl-[acp] + CoA <=> Palmitoyl-CoA + Acyl-carrier protein (R10700, EC 2.3.1.-). Catalysed by fatty acid synthase, bacteria type: B689b_1747.

Modules complete in this genome
* beta-Oxidation, acyl-CoA synthesis (M00086)
* Fatty acid biosynthesis, elongation (M00083)
